Lactobacillus salivarius strain An63 (Tjmoutinho/Lactobacillus): Sphingolipid metabolism
Organism: Ligilactobacillus salivarius
3 reactions and 2 genes.
The model file names no subsystems; reactions are grouped by the subsystem or pathway that their identifiers have in BiGG, VMH, KEGG or MetaCyc, so a group may be only a fragment of its pathway.

reaction | equation | compartment | EC | gene rule | PMID
rxn11567_c: beta-D-Galactosyl-1,4-beta-D-glucosylceramide galactohydrolase | H2O + LacCer <=> Galactose + Glucocerebroside | cytosol | 3.2.1.23 | 1624__SBML_DOTLSBML_DOT__peg_._692 | -
rxn02409_c: beta-D-Galactosyl-1,4-beta-D-glucosylceramide galactohydrolase | H2O + LacCer <=> beta D-Galactose + Glucocerebroside | cytosol | 3.2.1.23 | 1624__SBML_DOTLSBML_DOT__peg_._692 | -
rxn02821_c: Acylneuraminyl hydrolase | Neu5Ac + Cerebroside <=> H2O + GM4 | cytosol | 3.2.1.18 | 1624__SBML_DOTLSBML_DOT__peg_._577 | -

Genes: 1624__SBML_DOTLSBML_DOT__peg_._692, 1624__SBML_DOTLSBML_DOT__peg_._577